One subsystem of KBase model GCF_000344785.1, a genome-scale metabolic model of Corynebacterium callunae DSM 20147: 3 reactions and 2 genes.
The model file names no subsystems; reactions are grouped by the subsystem or pathway that their identifiers have in BiGG, VMH, KEGG or MetaCyc, so a group may be only a fragment of its pathway.

- L-Proline [extracellular space] + Na+ [extracellular space] <-> L-Proline [cytosol] + Na+ [cytosol]. Na+/Proline-L symporter, encoded by H924_RS05500.
- Phosphate [extracellular space] + 3 Na+ [extracellular space] <-> Phosphate [cytosol] + 3 Na+ [cytosol]. phosphate transport in/out via three Na+ symporter (EC 2.A.58.-.-), encoded by H924_RS11720.
- Ca2+ [extracellular space] + H+ [cytosol] -> Ca2+ [cytosol] + H+ [extracellular space]. calcium transport in/out via proton antiporter (EC 2.A.19.-.-), no gene assigned.

Genes: H924_RS05500, H924_RS11720

Subsystem: Transport, extracellular